One subsystem of SRR9220228.asm1 (Gibbons-Lab/2021_microbiome_course_data), a genome-scale metabolic model of an organism or community that the file does not name: 212 reactions and 260 genes (part 1 of 2).
The model file names no subsystems; reactions are grouped by the subsystem or pathway that their identifiers have in BiGG, VMH, KEGG or MetaCyc, so a group may be only a fragment of its pathway.

1. S-Propane-1,2-diol facilitated transport
   (S)-Propane-1,2-diol [extracellular space] <=> (S)-Propane-1,2-diol [cytosol]
   Genes: k141_372_77
   MetaNetX MNXR94684

2. Lacaldehyde reductase (S-propane-1,2-diol forming), EC 1.1.1.77
   H+ + L-Lactaldehyde + Nicotinamide adenine dinucleotide - reduced <=> (S)-Propane-1,2-diol + Nicotinamide adenine dinucleotide  (cytosol)
   Genes: k141_299_23 or k141_454_11
   Rhea 15933, 15934; KEGG R02258; MetaNetX MNXR95714

3. 1,3-propanediol dehydrogenase
   3-Hydroxypropanal + H+ + Nicotinamide adenine dinucleotide phosphate - reduced <=> 1,3-Propanediol + Nicotinamide adenine dinucleotide phosphate  (cytosol)
   Genes: k141_485_129

4. 2-dehydro-D-gluconate reductase (NADH)
   2-Dehydro-D-gluconate + H+ + Nicotinamide adenine dinucleotide - reduced => D-Gluconate + Nicotinamide adenine dinucleotide  (cytosol)
   Genes: k141_482_6
   Rhea 27910, 27911; MetaNetX MNXR94783

5. 5-keto-D-gluconate 5-reductase
   D-Gluconate + Nicotinamide adenine dinucleotide <=> 5-Dehydro-D-gluconate + H+ + Nicotinamide adenine dinucleotide - reduced  (cytosol)
   Genes: k141_252_67 or k141_299_49

6. 5-dehydro-D-gluconate reductase, EC 1.1.1.69
   5-Dehydro-D-gluconate + H+ + Nicotinamide adenine dinucleotide phosphate - reduced => D-Gluconate + Nicotinamide adenine dinucleotide phosphate  (cytosol)
   Genes: k141_299_49
   Rhea 23936, 23937; KEGG R01740; MetaNetX MNXR95065

7. Gluconokinase, EC 2.7.1.12
   ATP + D-Gluconate => 6-Phospho-D-gluconate + ADP + H+  (cytosol)
   Genes: k141_116_83 or k141_299_47
   Rhea 19433, 19434; KEGG R01737; MetaNetX MNXR100390

8. Phosphogluconate phosphatase
   6-Phospho-D-gluconate + H2O => D-Gluconate + Phosphate  (cytosol)
   Genes: k141_184_159 or k141_299_132

9. L-idonate 5-dehydrogenase, EC 1.1.1.264, 1.1.1.366
   5-Dehydro-D-gluconate + H+ + Nicotinamide adenine dinucleotide - reduced <=> L-Idonate + Nicotinamide adenine dinucleotide  (cytosol)
   Rhea 21172, 21173; KEGG R05683; MetaNetX MNXR100801

10. 2-dehydro-D-gluconate reductase (NADPH), EC 1.1.1.215
   2-Dehydro-D-gluconate + H+ + Nicotinamide adenine dinucleotide phosphate - reduced => D-Gluconate + Nicotinamide adenine dinucleotide phosphate  (cytosol)
   Genes: k141_482_6
   Rhea 16653, 16654; KEGG R01739; MetaNetX MNXR94784

11. 2hh24dd hydratase
   2-Hydroxyhepta-2-4-dienedioate + H2O => 2,4-Dihydroxyhept-2-enedioate  (cytosol)
   Genes: k141_412_238
   MetaNetX MNXR137939

12. 2,4-dihydroxyhept-2-ene-1,7-dioic acid aldolase, EC 4.1.2.52
   2,4-Dihydroxyhept-2-enedioate => Pyruvate + Succinic semialdehyde  (cytosol)
   Genes: k141_412_239
   KEGG R01647; MetaNetX MNXR138233

13. 2-dehydro-3-deoxy-6-phosphogalactonate aldolase, EC 4.1.2.21, 4.1.2.55
   2-Dehydro-3-deoxy-D-galactonate 6-phosphate <=> Glyceraldehyde 3-phosphate + Pyruvate  (cytosol)
   Genes: k141_184_138
   Rhea 24464, 24465; KEGG R01064; MetaNetX MNXR97220

14. Glyceraldehyde-3-phosphate phosphatase
   Glyceraldehyde 3-phosphate + H2O => D-Glyceraldehyde + Phosphate  (cytosol)
   Genes: k141_425_22

15. Alcohol dehydrogenase (glycerol), EC 1.1.1.21, 1.1.1.72
   D-Glyceraldehyde + H+ + Nicotinamide adenine dinucleotide - reduced <=> Glycerol + Nicotinamide adenine dinucleotide  (cytosol)
   Genes: k141_184_35 or k141_184_36 or k141_219_23 or k141_229_43 or k141_454_11 or k141_485_129 or k141_505_125 or k141_53_16
   Rhea 30027, 30028; KEGG R01036; MetaNetX MNXR95709

16. Glycerol dehydrogenase, EC 1.1.1.6
   Glycerol + Nicotinamide adenine dinucleotide => Dihydroxyacetone + H+ + Nicotinamide adenine dinucleotide - reduced  (cytosol)
   Genes: k141_38_24 or k141_484_67
   Rhea 13769, 13770; KEGG R01034; MetaNetX MNXR100326

17. Dihydroxyacetone phosphotransferase, EC 2.7.1.121
   Dihydroxyacetone + Phosphoenolpyruvate => Dihydroxyacetone phosphate + Pyruvate  (cytosol)
   Genes: (k141_216_17 and k141_216_18) or (k141_216_17 and k141_216_18 and k141_229_168) or (k141_216_17 and k141_216_18 and k141_216_19 and k141_229_168 and k141_229_169)
   Rhea 18381, 18382; KEGG R01012; MetaNetX MNXR97364

18. Alkaline phosphatase, EC 3.1.3.1, 3.1.3.2
   Dihydroxyacetone phosphate + H2O => Dihydroxyacetone + Phosphate  (cytosol)
   Genes: k141_299_132 or k141_69_11
   Rhea 51728, 51729; KEGG R01010; MetaNetX MNXR95764

19. L-fuculose 1-phosphate aldolase, EC 4.1.2.17
   L-Fuculose 1-phosphate <=> Dihydroxyacetone phosphate + L-Lactaldehyde  (cytosol)
   Genes: k141_299_22 or k141_299_86 or k141_496_91
   Rhea 12933, 12934; KEGG R02262; MetaNetX MNXR99470

20. Glycerol-3-phosphate dehydrogenase (NADP), EC 1.1.1.94
   Glycerol 3-phosphate + Nicotinamide adenine dinucleotide phosphate <=> Dihydroxyacetone phosphate + H+ + Nicotinamide adenine dinucleotide phosphate - reduced  (cytosol)
   Genes: k141_184_55
   Rhea 11096, 11097; KEGG R00844; MetaNetX MNXR99877

21. Rhamnulose-1-phosphate aldolase, EC 4.1.2.19
   L-Rhamnulose 1-phosphate <=> Dihydroxyacetone phosphate + L-Lactaldehyde  (cytosol)
   Genes: k141_372_52 or k141_372_54
   Rhea 19689, 19690; KEGG R02263; MetaNetX MNXR104043

22. Tagatose-bisphosphate aldolase, EC 4.1.2.40
   D-Tagatose 1,6-biphosphate <=> Dihydroxyacetone phosphate + Glyceraldehyde 3-phosphate  (cytosol)
   Genes: k141_505_17 or (k141_147_279 and k141_147_280) or (k141_147_280 and k141_505_133) or (k141_505_10 and k141_505_133) or (k141_505_10 and k141_505_17)
   Rhea 22948, 22949; KEGG R01069; MetaNetX MNXR104798

23. Lactaldehyde dehydrogenase, EC 1.2.1.22
   H2O + L-Lactaldehyde + Nicotinamide adenine dinucleotide => 2 H+ + L-Lactate + Nicotinamide adenine dinucleotide - reduced  (cytosol)
   Genes: k141_184_35 or k141_213_2 or k141_219_146 or k141_219_170 or k141_219_90 or k141_454_58
   Rhea 14277, 14278; KEGG R01446; MetaNetX MNXR101018

24. Lacaldehyde reductase (S-propane-1,2-diol forming)
   H+ + L-Lactaldehyde + Nicotinamide adenine dinucleotide phosphate - reduced => (S)-Propane-1,2-diol + Nicotinamide adenine dinucleotide phosphate  (cytosol)
   Genes: k141_454_41

25. Methylisocitrate lyase, EC 4.1.3.30
   Methylisocitrate <=> Pyruvate + Succinate  (cytosol)
   Genes: k141_454_35 or k141_496_320
   Rhea 16809, 16810; KEGG R00409; MetaNetX MNXR101415

26. 3-oxoacid CoA-transferase (Succinyl-CoA: 3-methylbutanoate)
   3-Methylbutanoic acid + Succinyl-CoA <=> Isovaleryl-CoA + Succinate  (cytosol)
   Genes: k141_485_21
   MetaNetX MNXR102149

27. 3-Methylbutanoyl-CoA:(acceptor) 2,3-oxidoreductase, EC 1.3.8.4, 1.3.8.7, 1.3.99.10
   Flavin adenine dinucleotide oxidized + Isovaleryl-CoA <=> 3-Methylbut-2-enoyl-CoA + Flavin adenine dinucleotide reduced  (cytosol)
   Genes: k141_412_149
   Rhea 12276, 12277; KEGG R04095; MetaNetX MNXR95318

28. Propanoyl-CoA: succinate CoA-transferase, EC 2.8.3.1
   Propanoyl-CoA + Succinate => Propionate (n-C3:0) + Succinyl-CoA  (cytosol)
   Genes: k141_485_21
   MetaNetX MNXR103103

29. Acetate-CoA ligase (ADP-forming), EC 6.2.1.13
   ATP + Coenzyme A + Propionate (n-C3:0) => ADP + Phosphate + Propanoyl-CoA  (cytosol)
   Genes: k141_454_32 or k141_496_231
   MetaNetX MNXR95221

30. 2-methylcitrate synthase, EC 2.3.3.5
   H2O + Oxaloacetate + Propanoyl-CoA => 2-Methylcitrate + Coenzyme A + H+  (cytosol)
   Genes: k141_454_34
   Rhea 23780, 23781; KEGG R00931; MetaNetX MNXR101417

31. 2-methylcitrate dehydratase, EC 4.2.1.79
   2-Methylcitrate => Cis-2-Methylaconitate + H2O  (cytosol)
   Genes: k141_454_33
   Rhea 17725, 17726; KEGG R04424; MetaNetX MNXR101413

32. 2-methylisocitrate dehydratase, EC 4.2.1.99
   Cis-2-Methylaconitate + H2O <=> Methylisocitrate  (cytosol)
   Genes: k141_204_22 or k141_219_65 or k141_412_75
   Rhea 17941, 17942; KEGG R04425; MetaNetX MNXR101580

33. Propanoyl-CoA:NADP+ 2-oxidoreductase, EC 1.3.1.-, 1.3.1.84
   Nicotinamide adenine dinucleotide phosphate + Propanoyl-CoA <=> H+ + Nicotinamide adenine dinucleotide phosphate - reduced + Propenoyl-CoA  (cytosol)
   Genes: k141_505_125
   Rhea 26454, 26455; KEGG R00919; MetaNetX MNXR102415

34. Phosphate acetyltransferase, EC 2.3.1.222, 2.3.1.8
   Phosphate + Propanoyl-CoA => Coenzyme A + Propanoyl phosphate  (cytosol)
   Genes: k141_147_86 or k141_229_131
   Rhea 28046, 28047; KEGG R00921; MetaNetX MNXR102416

35. Propionate kinase, EC 2.7.2.15
   ADP + Propanoyl phosphate <=> ATP + Propionate (n-C3:0)  (cytosol)
   Genes: k141_147_87 or k141_425_208 or k141_485_227
   MetaNetX MNXR95897

36. Methylmalonyl-CoA mutase
   Succinyl-CoA => (S)-Methylmalonyl-CoA  (cytosol)
   Genes: k141_485_18
   MetaNetX MNXR101660

37. Methylmalonyl-CoA decarboxylase, EC 4.1.1.41, 4.1.1.9
   H+ + (S)-Methylmalonyl-CoA => CO2 + Propanoyl-CoA  (cytosol)
   Genes: k141_485_20
   Rhea 21396, 21397; KEGG R00923; MetaNetX MNXR101656

38. Methylmalonyl-CoA epimerase, EC 5.1.99.1
   (R)-Methylmalonyl-CoA <=> (S)-Methylmalonyl-CoA  (cytosol)
   Rhea 20553, 20554; KEGG R02765; MetaNetX MNXR101657

39. Methylmalonyl-CoA mutase, EC 5.4.99.2
   Succinyl-CoA => (R)-Methylmalonyl-CoA  (cytosol)
   Genes: k141_485_18
   Rhea 22888, 22889; KEGG R00833; MetaNetX MNXR101661

40. Glycerol kinase, EC 2.7.1.30
   ATP + Glycerol => ADP + Glycerol 3-phosphate + H+  (cytosol)
   Genes: k141_299_19 or k141_299_47 or k141_372_76
   Rhea 21644, 21645; KEGG R00847; MetaNetX MNXR100348

41. Glycerol-3-phosphatase, EC 3.1.3.2, 3.1.3.21
   Glycerol 3-phosphate + H2O => Glycerol + Phosphate  (cytosol)
   Genes: k141_147_90 or k141_204_76 or k141_241_3
   KEGG R00841; MetaNetX MNXR99894

42. 3-hydroxycinnamate hydroxylase, EC 1.14.13.127
   3-hydroxycinnamic acid + H+ + Nicotinamide adenine dinucleotide - reduced + O2 => 2,3-dihydroxicinnamic acid + H2O + Nicotinamide adenine dinucleotide  (cytosol)
   Genes: k141_454_20
   Rhea 27846, 27847; KEGG R06787; MetaNetX MNXR94893

43. 2,3-dihydroxycinnamate 1,2-dioxygenase, EC 1.13.11.16
   2,3-dihydroxicinnamic acid + O2 => H+ + 2-hydroxy-6-ketononatrienedioate  (cytosol)
   Genes: k141_454_19
   KEGG R06788; MetaNetX MNXR97379

44. 2-hydroxy-6-ketononotrienedioate hydrolase, EC 3.7.1.14
   H2O + 2-hydroxy-6-ketononatrienedioate => Fumarate + H+ + 2-Oxopent-4-enoate  (cytosol)
   Genes: k141_454_18
   MetaNetX MNXR138519

45. 2-oxopent-4-enoate hydratase, EC 4.2.1.80
   H2O + 2-Oxopent-4-enoate => 4-Hydroxy-2-oxopentanoate  (cytosol)
   Genes: k141_412_238 or k141_454_17
   Rhea 22580, 22581; MetaNetX MNXR126136

46. 4-hydroxy-2-oxopentanoate aldolase, EC 4.1.2.n4, 4.1.3.39
   4-Hydroxy-2-oxopentanoate => Acetaldehyde + Pyruvate  (cytosol)
   Genes: k141_454_15
   KEGG R00750; MetaNetX MNXR100679

47. Aldehyde dehydrogenase (acetaldehyde, NAD), EC 1.2.1.3, 1.2.1.5
   Acetaldehyde + H2O + Nicotinamide adenine dinucleotide => Acetate + 2 H+ + Nicotinamide adenine dinucleotide - reduced  (cytosol)
   Genes: k141_184_35 or k141_213_2 or k141_219_146 or k141_219_90 or k141_229_139 or k141_299_160 or k141_425_42 or k141_454_58
   Rhea 25294, 25295; KEGG R00710; MetaNetX MNXR95749

48. Aldehyde dehydrogenase (acetaldehyde, NADP), EC 1.2.1.-, 1.2.1.4, 1.2.1.5
   Acetaldehyde + H2O + Nicotinamide adenine dinucleotide phosphate => Acetate + 2 H+ + Nicotinamide adenine dinucleotide phosphate - reduced  (cytosol)
   Genes: k141_184_35 or k141_213_2 or k141_219_146 or k141_425_42 or k141_454_58 or k141_485_123 or k141_485_129 or k141_496_22 or k141_69_120
   Rhea 25298, 25299; KEGG R00711; MetaNetX MNXR95750

49. 3-(3-hydroxy-phenyl)propionate hydroxylase, EC 1.14.13.127
   3-(3-hydroxy-phenyl)propionate + H+ + Nicotinamide adenine dinucleotide - reduced + O2 => 3-(2,3-Dihydroxyphenyl)propanoate + H2O + Nicotinamide adenine dinucleotide  (cytosol)
   Genes: k141_454_20
   Rhea 24785, 24786; KEGG R06786; MetaNetX MNXR94903

50. 2,3-dihydroxypheylpropionate 1,2-dioxygenase, EC 1.13.11.16
   3-(2,3-Dihydroxyphenyl)propanoate + O2 => H+ + 2-Hydroxy-6-oxonona-2,4-diene-1,9-dioate  (cytosol)
   Genes: k141_454_19
   Rhea 23840, 23841; KEGG R04376; MetaNetX MNXR100695

51. 2-hydroxy-6-ketonona-2,4-dienedioic acid hydrolase, EC 3.7.1.14
   H2O + 2-Hydroxy-6-oxonona-2,4-diene-1,9-dioate => H+ + 2-Oxopent-4-enoate + Succinate  (cytosol)
   Genes: k141_454_18
   MetaNetX MNXR138518

52. Alpha-amylase
   1,4-alpha-D-glucan => Maltohexaose  (cytosol)
   Genes: k141_425_234
   MetaNetX MNXR95153

53. Amylomaltase (maltohexaose), EC 2.4.1.25
   Maltose + Maltohexaose => D-Glucose + Maltoheptaose  (cytosol)
   Genes: k141_116_105
   MetaNetX MNXR95803

54. Xylose isomerase, EC 5.3.1.5
   D-Glucose <=> D-Fructose  (cytosol)
   Genes: k141_184_8
   Rhea 28546, 28547; KEGG R00307; MetaNetX MNXR105254

55. Hexokinase (D-fructose:ATP), EC 2.7.1.1, 2.7.1.4
   ATP + D-Fructose => ADP + D-Fructose 6-phosphate + H+  (cytosol)
   Genes: k141_147_209 or k141_147_35 or k141_42_14 or k141_69_22
   KEGG R00867; MetaNetX MNXR100614

56. D-fructose 6-phosphate phosphatase
   D-Fructose 6-phosphate + H2O => D-Fructose + Phosphate  (cytosol)
   Genes: k141_126_60 or k141_147_90 or k141_184_142 or k141_204_76 or k141_299_132
   MetaNetX MNXR99077

57. Mannitol-1-phosphate 5-dehydrogenase, EC 1.1.1.17
   D-Mannitol 1-phosphate + Nicotinamide adenine dinucleotide <=> D-Fructose 6-phosphate + H+ + Nicotinamide adenine dinucleotide - reduced  (cytosol)
   Genes: k141_184_43
   Rhea 19661, 19662; KEGG R02703; MetaNetX MNXR101311

58. Mannose-6-phosphate isomerase, EC 5.3.1.8
   D-Mannose 6-phosphate <=> D-Fructose 6-phosphate  (cytosol)
   Genes: k141_221_96 or k141_425_313 or k141_425_329
   KEGG R01819; MetaNetX MNXR101382

59. Sorbitol-6-phosphate dehydrogenase, EC 1.1.1.140
   Nicotinamide adenine dinucleotide + D-Sorbitol 6-phosphate <=> D-Fructose 6-phosphate + H+ + Nicotinamide adenine dinucleotide - reduced  (cytosol)
   Genes: k141_299_122
   Rhea 19837, 19838; KEGG R05607; MetaNetX MNXR104285

60. Maltodextrin glucosidase (maltoheptaose), EC 3.2.1.20
   H2O + Maltoheptaose => D-Glucose + Maltohexaose  (cytosol)
   Genes: k141_204_72 or k141_496_45 or k141_69_30
   MetaNetX MNXR101623

61. Maltodextrin glucosidase (maltohexaose), EC 3.2.1.20
   H2O + Maltohexaose => D-Glucose + Maltopentaose  (cytosol)
   Genes: k141_204_72 or k141_496_45 or k141_69_30
   MetaNetX MNXR101622

62. Amylomaltase (maltopentaose), EC 2.4.1.25
   Maltose + Maltopentaose => D-Glucose + Maltohexaose  (cytosol)
   Genes: k141_116_105
   MetaNetX MNXR95802

63. Maltodextrin phosphorylase (maltohexaose), EC 2.4.1.1
   Maltohexaose + Phosphate <=> D-Glucose 1-phosphate + Maltopentaose  (cytosol)
   Genes: k141_116_104
   Rhea 29683, 29684; MetaNetX MNXR101633

64. Maltodextrin phosphorylase (maltopentaose), EC 2.4.1.1
   Maltopentaose + Phosphate <=> D-Glucose 1-phosphate + Maltotetraose  (cytosol)
   Genes: k141_116_104
   Rhea 29647, 29648; MetaNetX MNXR101632

65. Maltodextrin phosphorylase (maltoheptaose), EC 2.4.1.1
   Maltoheptaose + Phosphate <=> D-Glucose 1-phosphate + Maltohexaose  (cytosol)
   Genes: k141_116_104
   MetaNetX MNXR101634

66. Phosphoglucomutase, EC 5.4.2.2, 5.4.2.5, 5.4.2.8
   D-Glucose 1-phosphate <=> D-Glucose 6-phosphate  (cytosol)
   Genes: k141_184_159 or k141_184_59 or k141_219_107 or k141_241_17 or k141_299_132 or k141_425_328 or k141_505_54
   KEGG R08639; MetaNetX MNXR102548

67. Fructoselysine phosphate deglycase
   Fructoselysine Phosphate + H2O <=> D-Glucose 6-phosphate + L-Lysine  (cytosol)
   Genes: k141_116_151
   MetaNetX MNXR99653

68. Alpha,alpha-trehalose-phosphate synthase (UDP-forming), EC 2.4.1.15
   D-Glucose 6-phosphate + UDPglucose => H+ + Alpha,alpha'-Trehalose 6-phosphate + UDP  (cytosol)
   Genes: k141_425_207
   Rhea 18889, 18890; KEGG R00836, R06043; MetaNetX MNXR143415

69. Trehalose-6-phosphate hydrolase, EC 3.2.1.122, 3.2.1.93
   H2O + Alpha,alpha'-Trehalose 6-phosphate => D-Glucose 6-phosphate + D-Glucose  (cytosol)
   Genes: k141_496_45
   Rhea 23008, 23009; KEGG R00837, R06113; MetaNetX MNXR104925

70. Trehalose-phosphatase, EC 3.1.3.12
   H2O + Alpha,alpha'-Trehalose 6-phosphate => Phosphate + Trehalose  (cytosol)
   Genes: k141_219_106 or k141_425_207 or k141_425_208 or k141_485_227
   Rhea 23420, 23421; KEGG R02778, R06228; MetaNetX MNXR104926

71. Maltose trehalose isomerase, EC 5.4.99.16
   Trehalose <=> Maltose  (cytosol)
   Genes: k141_425_157 or k141_496_45
   Rhea 15145, 15146; KEGG R01557, R06218; MetaNetX MNXR101757

72. Amylomaltase (maltotriose), EC 2.4.1.25
   Maltose + Maltotriose => D-Glucose + Maltotetraose  (cytosol)
   Genes: k141_116_105
   MetaNetX MNXR95800

73. Amylomaltase (maltotetraose), EC 2.4.1.25
   Maltose + Maltotetraose => D-Glucose + Maltopentaose  (cytosol)
   Genes: k141_116_105
   MetaNetX MNXR95801

74. Maltodextrin glucosidase (maltopentaose), EC 3.2.1.20, 3.2.1.74
   H2O + Maltopentaose => D-Glucose + Maltotetraose  (cytosol)
   Genes: k141_204_72 or k141_496_45 or k141_69_30
   MetaNetX MNXR101621

75. Maltodextrin glucosidase (maltotetraose)
   H2O + Maltotetraose => D-Glucose + Maltotriose  (cytosol)
   Genes: k141_204_72 or k141_496_45 or k141_69_30
   MetaNetX MNXR101620

76. Maltodextrin glucosidase (maltotriose), EC 3.2.1.20
   H2O + Maltotriose => D-Glucose + Maltose  (cytosol)
   Genes: k141_204_72 or k141_372_24 or k141_496_45 or k141_69_30
   MetaNetX MNXR101619

77. Alpha,alpha-trehalase, EC 3.2.1.28
   H2O + Trehalose => 2 D-Glucose  (cytosol)
   Genes: k141_216_20 or k141_42_21
   Rhea 20868, 20869; KEGG R00010, R06103; MetaNetX MNXR95163

78. TREP
   Phosphate + Trehalose => D-Glucose 1-phosphate + D-Glucose  (cytosol)
   Genes: k141_219_106

79. UDPglucose--hexose-1-phosphate uridylyltransferase, EC 2.7.7.12
   Alpha-D-Galactose 1-phosphate + UDPglucose <=> D-Glucose 1-phosphate + UDPgalactose  (cytosol)
   Genes: k141_204_9
   Rhea 13989, 13990; KEGG R00955; MetaNetX MNXR143436

80. UDPglucose 4-epimerase, EC 5.1.3.2
   UDPglucose <=> UDPgalactose  (cytosol)
   Genes: k141_126_23 or k141_184_66 or k141_204_10
   Rhea 22168, 22169; KEGG R00291; MetaNetX MNXR143428

81. Alpha-amylase (periplasm)
   1,4-alpha-D-glucan => Maltohexaose  (periplasm)
   Genes: k141_184_14
   MetaNetX MNXR95153

82. Arbutin 6-phosphate glucohydrolase, EC 3.2.1.86
   Arbutin 6-phosphate + H2O => D-Glucose 6-phosphate + Hydroquinone  (cytosol)
   Genes: k141_184_165 or k141_221_147 or k141_299_111 or k141_425_30 or k141_485_3 or (k141_425_30 and k141_485_3)
   MetaNetX MNXR95165

83. N-acetylmuramate 6-phosphate hydrolase, EC 4.2.1.126
   N-acetylmuramate 6-phosphate + H2O => N-Acetyl-D-glucosamine 6-phosphate + D-Lactate  (cytosol)
   Genes: k141_229_157
   Rhea 26410, 26411; KEGG R08555; MetaNetX MNXR95273

84. N-acetylglucosamine-6-phosphate deacetylase, EC 3.5.1.25
   N-Acetyl-D-glucosamine 6-phosphate + H2O => Acetate + D-Glucosamine 6-phosphate  (cytosol)
   Genes: k141_241_5 or k141_505_15
   Rhea 22936, 22937; KEGG R02059; MetaNetX MNXR95528

85. Glucosamine-6-phosphate deaminase, EC 3.5.99.6
   D-Glucosamine 6-phosphate + H2O => D-Fructose 6-phosphate + Ammonium  (cytosol)
   Genes: k141_241_6 or k141_505_21
   KEGG R00765; MetaNetX MNXR99905

86. N-acetylmannosamine 6-phosphate epimerase, EC 5.1.3.9
   N-Acetyl-D-mannosamine 6-phosphate <=> N-Acetyl-D-glucosamine 6-phosphate  (cytosol)
   Genes: k141_505_96
   Rhea 25257, 25258; KEGG R02087; MetaNetX MNXR95804

87. N-Acetylneuraminate lyase, EC 4.1.3.3
   N-Acetylneuraminate => N-Acetyl-D-mannosamine + Pyruvate  (cytosol)
   Genes: k141_505_98
   Rhea 23296, 23297; KEGG R01811; MetaNetX MNXR95296

88. N-acetyl-D-mannosamine kinase, EC 2.7.1.60
   N-Acetyl-D-mannosamine + ATP => N-Acetyl-D-mannosamine 6-phosphate + ADP + H+  (cytosol)
   Genes: k141_505_95
   Rhea 25253, 25254; KEGG R02705; MetaNetX MNXR95805

89. Adenosine hydrolase, EC 3.2.2.1, 3.2.2.7, 3.2.2.8
   Adenosine + H2O => Adenine + D-Ribose  (cytosol)
   Genes: k141_102_2 or k141_147_213 or k141_412_159
   Rhea 18669, 18670; KEGG R01245; MetaNetX MNXR95459

90. Ribokinase, EC 2.7.1.15
   ATP + D-Ribose => ADP + H+ + Alpha-D-Ribose 5-phosphate  (cytosol)
   Genes: k141_147_35 or k141_184_200 or k141_372_30
   MetaNetX MNXR103431

91. Phosphopentomutase, EC 5.4.2.2, 5.4.2.7
   Alpha-D-Ribose 1-phosphate <=> Alpha-D-Ribose 5-phosphate  (cytosol)
   Genes: k141_116_143 or k141_412_205 or k141_425_328 or k141_505_54
   MetaNetX MNXR103115

92. Ribose 5-phosphate phosphatase
   H2O + Alpha-D-Ribose 5-phosphate => Phosphate + D-Ribose  (cytosol)
   Genes: k141_147_90 or k141_184_142 or k141_204_76 or k141_241_3 or k141_299_132
   MetaNetX MNXR103410

93. Alcohol dehydrogenase (butanol), EC 1.1.1.-
   Butanol + Nicotinamide adenine dinucleotide <=> Butanal + H+ + Nicotinamide adenine dinucleotide - reduced  (cytosol)
   Genes: k141_184_36 or k141_219_23
   Rhea 33199, 33200; KEGG R03544; MetaNetX MNXR95728

94. Aldehyde dehydrogenase (butanal, NAD)
   Butanal + H2O + Nicotinamide adenine dinucleotide => Butyrate (n-C4:0) + 2 H+ + Nicotinamide adenine dinucleotide - reduced  (cytosol)
   Genes: k141_219_146
   MetaNetX MNXR95755

95. Acetyl-CoA:butyrate-CoA transferase, EC 2.8.3.8
   Acetyl-CoA + Butyrate (n-C4:0) => Acetate + Butanoyl-CoA  (cytosol)
   Genes: k141_147_154 and k141_147_155
   MetaNetX MNXR96217

96. Aldehyde dehydrogenase (phenylacetaldehyde, NAD), EC 1.2.1.39, 1.2.1.5
   H2O + Nicotinamide adenine dinucleotide + Phenylacetaldehyde <=> 2 H+ + Nicotinamide adenine dinucleotide - reduced + Phenylacetic acid  (cytosol)
   Genes: k141_184_35 or k141_213_2 or k141_219_146 or k141_219_90 or k141_412_235 or k141_454_58
   Rhea 21392, 21393; KEGG R02536; MetaNetX MNXR95743

97. Phenylacetate-CoA ligase, EC 6.2.1.30
   ATP + Coenzyme A + Phenylacetic acid => AMP + Phenylacetyl-CoA + Diphosphate  (cytosol)
   Genes: k141_219_159
   Rhea 20956, 20957; KEGG R02539; MetaNetX MNXR102315

98. Ring 1,2-phenylacetyl-CoA epoxidase (NADPH)
   H+ + Nicotinamide adenine dinucleotide phosphate - reduced + O2 + Phenylacetyl-CoA => H2O + Nicotinamide adenine dinucleotide phosphate + Ring 1,2-epoxyphenylacetyl-CoA  (cytosol)
   Genes: k141_219_149 and k141_219_150 and k141_219_151 and k141_219_152 and k141_219_153
   MetaNetX MNXR102314

99. Ring 1,2-epoxyphenylacetyl-CoA isomerase (oxepin-CoA forming)
   Ring 1,2-epoxyphenylacetyl-CoA <=> 2-oxepin-2(3H)-ylideneacetyl-CoA  (cytosol)
   Genes: k141_219_155
   MetaNetX MNXR103993

100. Oxepin-CoA hydrolase/ 3-oxo-5,6-dehydrosuberyl-CoA semialdehyde dehydrogenase (NADP+)
   2-oxepin-2(3H)-ylideneacetyl-CoA + 2 H2O + Nicotinamide adenine dinucleotide phosphate => 3-oxo-5,6-dehydrosuberyl-CoA + 2 H+ + Nicotinamide adenine dinucleotide phosphate - reduced  (cytosol)
   Genes: k141_219_148
   Rhea 34875, 34876; MetaNetX MNXR102240

101. 3-oxo-5,6-dehydrosuberyl-CoA thiolase, EC 2.3.1.223
   3-oxo-5,6-dehydrosuberyl-CoA + Coenzyme A => 2,3-dehydroadipyl-CoA + Acetyl-CoA  (cytosol)
   Genes: k141_219_155 and k141_219_158
   Rhea 34439, 34440; MetaNetX MNXR102241

102. 2,3-dehydroadipyl-CoA hydratase, EC 4.2.1.17
   2,3-dehydroadipyl-CoA + H2O <=> (3S)-3-Hydroxyadipyl-CoA  (cytosol)
   Genes: k141_126_78 or k141_147_43 or k141_219_154
   Rhea 34863, 34864; MetaNetX MNXR97357

103. 3-hydroxyadipyl-CoA dehydrogenase (NAD+), EC 1.1.1.157, 1.1.1.35
   (3S)-3-Hydroxyadipyl-CoA + Nicotinamide adenine dinucleotide <=> H+ + Nicotinamide adenine dinucleotide - reduced + 3-Oxoadipyl-CoA  (cytosol)
   Genes: k141_219_156
   Rhea 34851, 34852; KEGG R06941; MetaNetX MNXR100555

104. Acetyl-CoA:acetoacetyl-CoA transferase, EC 2.8.3.8, 2.8.3.9
   Acetoacetate + Acetyl-CoA => Acetoacetyl-CoA + Acetate  (cytosol)
   Genes: k141_221_14 or (k141_147_154 and k141_147_155)
   Rhea 27806, 27807; KEGG R01359; MetaNetX MNXR95193

Subsystem: Alternate Carbon Metabolism